Path2Models BMID000000140931: Nitrogen metabolism
Organism: Elusimicrobium minutum (strain Pei191)
7 reactions and 11 genes.
The model assigns no subsystems; reactions are grouped by the KEGG pathway of their KEGG reaction, so a group may be only a fragment of its pathway. Arrows are two-way because the pipeline did not curate directions.

1. L-Glutamate:ammonia ligase (ADP-forming), EC 6.3.1.2
   H(+) + L-glutamine zwitterion + ADP + phosphate <-> NH4(+) + ATP + L-glutamate  (intracellular)
   Genes: Emin_0770 or MetaCyc_GHM0_799_MONOMER

2. L-Glutamate:NADP+ oxidoreductase (transaminating), EC 1.4.1.13
   H(+) + 2-oxoglutarate + L-glutamine zwitterion + NADPH <-> NADP(+) + 2 L-glutamate  (intracellular)
   Genes: Emin_0167 or Emin_0527 or Emin_0749 or MetaCyc_GHM0_173_MONOMER

3. L-glutamate:NAD+ oxidoreductase (transaminating), EC 1.4.1.14
   H(+) + NADH(2-) + 2-oxoglutarate + L-glutamine zwitterion <-> NAD(+) + 2 L-glutamate  (intracellular)
   Genes: Emin_0167 or Emin_0527 or Emin_0749

4. L-Glutamate:NADP+ oxidoreductase (deaminating), EC 1.4.1.13, 1.4.1.2, 1.4.1.3, 1.4.1.4
   H2O + NADP(+) + L-glutamate <-> H(+) + NH4(+) + 2-oxoglutarate + NADPH  (intracellular)
   Genes: Emin_0527 or Emin_0167 or Emin_0749 or MetaCyc_GHM0_173_MONOMER or MetaCyc_GHM0_550_MONOMER

5. L-glutamate:NAD+ oxidoreductase (deaminating), EC 1.4.1.2, 1.4.1.3, 1.4.1.4
   H2O + NAD(+) + L-glutamate <-> H(+) + NADH(2-) + NH4(+) + 2-oxoglutarate  (intracellular)
   Genes: Emin_0527 or Emin_0167 or Emin_0749

6. Carbon-dioxide:ammonia ligase (ADP-forming,carbamate-phosphorylating), EC 6.3.4.16
   3 H(+) + carbamoyl phosphate(2-) + 2 ADP + phosphate <-> CO(2) + NH4(+) + H2O + 2 ATP  (intracellular)
   Genes: MetaCyc_GHM0_1066_MONOMER or MetaCyc_GHM0_1067_MONOMER

7. carbonate hydro-lyase (carbon-dioxide-forming), EC 1.6.5.4, 4.2.1.1
   H(+) + bicarbonate <-> CO(2) + H2O  (intracellular)
   Genes: Emin_1011 or MetaCyc_GHM0_1045_MONOMER